One subsystem of AGORA2 Staphylococcus aureus subsp aureus 71193, a genome-scale metabolic model of Staphylococcus aureus subsp aureus 71193, version 2.01: 6 reactions and 4 genes.

- L-3-Cyanoalanine + L-glutamate + H+ <-> gamma-Glutamyl-beta-cyanoalanine + H2O in the cytosol. (5-Glutamyl)-peptide:amino-acid 5-glutamyltransferase (EC 2.3.2.2), encoded by ST398NM01_RS00780. MetaNetX MNXR74185.
- L-3-Cyanoalanine + L-glutamate + 2 H+ -> gamma-Glutamyl-3-aminopropiononitrile + CO2 + H2O in the cytosol. (5-Glutamyl)-peptide:amino-acid 5-glutamyltransferase (EC 2.3.2.2), encoded by ST398NM01_RS00780. MetaNetX MNXR79647.
- L-cysteinylglycine + H2O -> L-cysteine + Glycine in the cytosol. Alanyl Aminopeptidase (Cys-Gly) (EC 3.4.11.1, 3.4.11.2, 3.4.11.23, 3.4.13.-, 3.4.13.18), encoded by ST398NM01_RS09175 or ST398NM01_RS04085 or ST398NM01_RS07195. Rhea 28786; KEGG R00899; MetaNetX MNXR95828.
- ATP + L-cysteine + L-glutamate -> ADP + gamma-L-Glutamyl-L-cysteine + H+ + phosphate in the cytosol. Gamma-Glutamylcysteine Synthetase (EC 6.3.2.2), no gene assigned. Rhea 13288; KEGG R00894; MetaNetX MNXR100074.
- ATP + gamma-L-Glutamyl-L-cysteine + Glycine -> ADP + Reduced glutathione + H+ + phosphate in the cytosol. Glutathione Synthetase (EC 6.3.2.3), no gene assigned. Rhea 13560; KEGG R00497; MetaNetX MNXR100450.
- L-cysteinylglycine + L-glutamate -> Reduced glutathione + H2O in the cytosol. Gamma-glutamyltransferase (EC 2.3.2.2), encoded by ST398NM01_RS00780. MetaNetX MNXR31648.

Genes: ST398NM01_RS00780, ST398NM01_RS09175, ST398NM01_RS04085, ST398NM01_RS07195

Subsystem: Glutathione metabolism